Purine catabolism in Enterococcus faecalis B4672
Subsystem of AGORA2 Enterococcus faecalis B4672, a genome-scale metabolic model of Enterococcus faecalis B4672, version 2.01. It holds 12 reactions and 12 genes.

1. 5aizc decarboxylase, EC 4.1.1.21
   5-amino-1-(5-phospho-D-ribosyl)imidazole-4-carboxylate + H+ → 5-amino-1-(5-phospho-D-ribosyl)imidazole + CO2  (cytosol)
   Genes: ((SQO_RS15590 or SQO_RS13080) and SQO_RS13085) or (SQO_RS13080 or SQO_RS15590) or SQO_RS13085

2. Adenosine Deaminase, EC 3.5.4.4
   Adenosine + H2O + H+ → Inosine + Ammonium  (cytosol)
   Genes: SQO_RS04750

3. Purine-Nucleoside Phosphorylase (Inosine), EC 2.4.2.1, 2.4.2.15
   Inosine + phosphate ⇌ Hypoxanthine + alpha-D-Ribose 1-phosphate  (cytosol)
   Genes: SQO_RS04815 or SQO_RS04810

4. Purine-Nucleoside Phosphorylase (Deoxyinosine), EC 2.4.2.1, 2.4.2.4
   Deoxyinosine + phosphate ⇌ 2-Deoxy-D-ribose 1-phosphate + Hypoxanthine  (cytosol)
   Genes: SQO_RS04810 or SQO_RS04815

5. Purine-Nucleoside Phosphorylase (Deoxyadenosine), EC 2.4.2.1
   2-deoxyadenosine + phosphate ⇌ 2-Deoxy-D-ribose 1-phosphate + Adenine  (cytosol)
   Genes: SQO_RS04810 or SQO_RS04815

6. Purine-Nucleoside Phosphorylase (Deoxyguanosine), EC 2.4.2.1, 2.4.2.4
   Deoxyguanosine + phosphate ⇌ 2-Deoxy-D-ribose 1-phosphate + Guanine  (cytosol)
   Genes: SQO_RS04815 or SQO_RS04810

7. Purine-Nucleoside Phosphorylase (Guanosine), EC 2.4.2.1, 2.4.2.15
   Guanosine + phosphate ⇌ Guanine + alpha-D-Ribose 1-phosphate  (cytosol)
   Genes: SQO_RS04810 or SQO_RS04815

8. adenosine hydrolase, EC 3.2.2.8
   Adenosine + H2O → Adenine + D-ribose  (cytosol)
   Genes: SQO_RS13705

9. allantoinase, EC 3.5.2.5
   Allantoin + H2O → allantoate + H+  (cytosol)
   Genes: SQO_RS18865

10. 5-Nucleotidase (IMP), EC 3.1.3.5, 3.1.3.99
   H2O + IMP → Inosine + phosphate  (cytosol)
   Genes: SQO_RS04430

11. xanthine phosphoribosyltransferase, EC 2.4.2.22, 2.4.2.8
   5-Phospho-alpha-D-ribose 1-diphosphate + Xanthine → Diphosphate + Xanthosine 5-phosphate  (cytosol)
   Genes: SQO_RS05170 or SQO_RS15605

12. Xanthine:NAD+ Oxidoreductase, EC 1.17.1.4
   H2O + NAD+ + Xanthine → H+ + NADH + Urate  (cytosol)
   Genes: SQO_RS16405 and unknown gene and SQO_RS16405

Genes: SQO_RS15590, SQO_RS13080, SQO_RS13085, SQO_RS04750, SQO_RS13705, SQO_RS18865, SQO_RS04430, SQO_RS04810, SQO_RS04815, SQO_RS05170, SQO_RS15605, SQO_RS16405